C_acetobutylicum (DriesClose/Validation-PaRMMoSaHN): ethylbenzene degradation (anaerobic)
Organism: an organism or community that the file does not name
19 reactions and 2 genes.

1. Succinyl-CoA:acetyl-CoA C-acyltransferase, EC 2.3.1.9, 2.3.1.16
   CoA + 3-Oxoadipyl-CoA -> Acetyl-CoA + Succinyl-CoA  (cytosol)
   Genes: BCPNCO_14705 or BCPNCO_19510
   KEGG R00829; MetaNetX MNXR94967

2. acetyl-CoA:propanoyl-CoA 2-C-acetyltransferase, EC 2.3.1.9, 2.3.1.16
   Acetyl-CoA + Propionyl-CoA <-> CoA + 2-Methylacetoacetyl-CoA  (cytosol)
   Genes: BCPNCO_14705 or BCPNCO_19510
   KEGG R00927; MetaNetX MNXR95195

3. butanoyl-CoA:acetyl-CoA C-butanoyltransferase, EC 2.3.1.9, 2.3.1.16
   Acetyl-CoA + Butyryl-CoA <-> CoA + 3-Oxohexanoyl-CoA  (cytosol)
   Genes: BCPNCO_14705 or BCPNCO_19510
   KEGG R01177; MetaNetX MNXR95196

4. Octanoyl-CoA:acetyl-CoA C-acyltransferase, EC 2.3.1.9, 2.3.1.16
   Acetyl-CoA + Octanoyl-CoA <-> CoA + 3-Oxodecanoyl-CoA  (cytosol)
   Genes: BCPNCO_14705 or BCPNCO_19510
   KEGG R03778; MetaNetX MNXR95198

5. myristoyl-CoA:acetylCoA C-myristoyltransferase, EC 2.3.1.9, 2.3.1.16
   Acetyl-CoA + Myristoyl-CoA <-> CoA + 3-Oxopalmitoyl-CoA  (cytosol)
   Genes: BCPNCO_14705 or BCPNCO_19510
   KEGG R03991; MetaNetX MNXR95203

6. Decanoyl-CoA:acetyl-CoA C-acyltransferase, EC 2.3.1.9, 2.3.1.16
   Acetyl-CoA + Decanoyl-CoA <-> CoA + 3-Oxododecanoyl-CoA  (cytosol)
   Genes: BCPNCO_14705 or BCPNCO_19510
   KEGG R04742; MetaNetX MNXR95200

7. Hexanoyl-CoA:acetyl-CoA C-acyltransferase, EC 2.3.1.9, 2.3.1.16
   Acetyl-CoA + Hexanoyl-CoA <-> CoA + 3-Oxooctanoyl-CoA  (cytosol)
   Genes: BCPNCO_14705 or BCPNCO_19510
   KEGG R04747; MetaNetX MNXR109092

8. rxn03796, EC 2.3.1.9, 2.3.1.16
   CoA + Benzoyl acetyl-CoA <-> H+ + Acetyl-CoA + Benzoyl-CoA  (cytosol)
   Genes: BCPNCO_14705 or BCPNCO_19510
   KEGG R05506; MetaNetX MNXR109642

9. Acyl-CoA:acetyl-CoA C-acyltransferase, EC 2.3.1.9, 2.3.1.16
   Acetyl-CoA + Acyl-CoA <-> CoA + 3-Oxoacyl-CoA  (cytosol)
   Genes: BCPNCO_14705 or BCPNCO_19510
   KEGG R00391; MetaNetX MNXR100928

10. Lauroyl-CoA:acetyl-CoA C-acyltransferase, EC 2.3.1.9, 2.3.1.16
   Acetyl-CoA + Lauroyl-CoA <-> CoA + 3-Oxotetradecanoyl-CoA  (cytosol)
   Genes: BCPNCO_14705 or BCPNCO_19510
   KEGG R03858; MetaNetX MNXR95201

11. rxn07681, EC 2.3.1.9, 2.3.1.16
   Acetyl-CoA + OPC6-CoA <-> CoA + 3-Oxo-OPC8-CoA  (cytosol)
   Genes: BCPNCO_14705 or BCPNCO_19510
   KEGG R07891; MetaNetX MNXR111474

12. rxn07685, EC 2.3.1.9, 2.3.1.16
   Acetyl-CoA + OPC4-CoA <-> CoA + 3-Oxo-OPC6-CoA  (cytosol)
   Genes: BCPNCO_14705 or BCPNCO_19510
   KEGG R07895; MetaNetX MNXR111478

13. rxn07689, EC 2.3.1.9, 2.3.1.16
   Acetyl-CoA + (+)-7-Isojasmonic acid CoA <-> CoA + 3-Oxo-OPC4-CoA  (cytosol)
   Genes: BCPNCO_14705 or BCPNCO_19510
   KEGG R07899; MetaNetX MNXR111482

14. rxn07727, EC 2.3.1.9, 2.3.1.16
   Acetyl-CoA + (4Z,7Z,10Z,13Z,16Z,19Z)-Docosahexaenoyl-CoA <-> CoA + (6Z,9Z,12Z,15Z,18Z,21Z)-3-Oxotetracosahexa-6,9,12,15,18,21-enoyl-CoA  (cytosol)
   Genes: BCPNCO_14705 or BCPNCO_19510
   KEGG R07937; MetaNetX MNXR111520

15. rxn07743, EC 2.3.1.9, 2.3.1.16
   Acetyl-CoA + (4Z,7Z,10Z,13Z,16Z)-Docosapentaenoyl-CoA <-> CoA + (6Z,9Z,12Z,15Z,18Z)-3-Oxotetracosapenta-6,9,12,15,18-enoyl-CoA  (cytosol)
   Genes: BCPNCO_14705 or BCPNCO_19510
   KEGG R07953; MetaNetX MNXR111536

16. 7-methyl-3-oxo-6-octenoyl-CoA:acetyl-CoA C-acyltransferase, EC 2.3.1.9, 2.3.1.16
   CoA + 7-Methyl-3-oxo-6-octenoyl-CoA <-> Acetyl-CoA + 5-Methylhex-4-enoyl-CoA  (cytosol)
   Genes: BCPNCO_14705 or BCPNCO_19510
   KEGG R08091; MetaNetX MNXR111670

17. 3-methylcrotonyl-CoA:acetyl-CoA C-acyltransferase, EC 2.3.1.9, 2.3.1.16
   CoA + 5-Methyl-3-oxo-4-hexenoyl-CoA <-> H+ + Acetyl-CoA + Dimethylacryloyl-CoA  (cytosol)
   Genes: BCPNCO_14705 or BCPNCO_19510
   KEGG R08095; MetaNetX MNXR111674

18. acetyl-CoA C-acyltransferase, putative / 3-ketoacyl-CoA thiolase, putative, EC 2.3.1.9, 2.3.1.16
   CoA + 3alpha,7alpha-Dihydroxy-5beta-24-oxocholestanoyl-CoA -> Propionyl-CoA + Chenodeoxyglycocholoyl-CoA  (cytosol)
   Genes: BCPNCO_14705 or BCPNCO_19510

19. 3-ketoacyl-CoA thiolase, EC 2.3.1.9, 2.3.1.16
   CoA + 3-Oxostearoyl-CoA -> H+ + Acetyl-CoA + Palmitoyl-CoA  (cytosol)
   Genes: BCPNCO_14705 or BCPNCO_19510

Genes: BCPNCO_14705, BCPNCO_19510